Oscillatoria-nigro-viridis (paromita98/RECONSTRUCTION-OF-GENOME-SCALE-METABOLIC-MODEL): Exchange and demand reactions
Organism: an organism or community that the file does not name
151 reactions.

Boundary reactions, extracellular space, both ways: Phosphate; Mn2+; Zn2+; Sulfate; Co2+; Nitrate; fe3; H+; NH3; Ca2+; Cu2+; Fe2+; K+; Molybdate; Na+; Cl-; Mg; H2O; CO2; O2.

Boundary reactions, extracellular space, leaves the system: L-Glutamate; D-Glucose; Heme; L-Lysine; L-Aspartate; L-Arginine; L-Glutamine; Ornithine; Urea; Choline; D-Ribose; L-Leucine; Galactose; Putrescine; L-Histidine; L-Proline; Xylose; L-Valine; L-Threonine; Maltose; Taurine; L-Arabinose; Ni2+; Spermidine; H2S2O3; L-Isoleucine; BET; Cytidine; Guanosine; L-Methionine; L-Cysteine; Inosine; Adenosine; Acetate; Arsenite; Cd2+; Ethanol; Formate; D-Fructose; Fumarate; GLUM; L-Inositol; LACT; Amylotriose; Nitrite; Puromycin; L-Rhamnose; Xanthosine; L-Fucose; L-Alanine; L-Asparagine; Cyanate; Deoxyguanosine; Decanoate; ddca; Myristic acid; tetradecenoate; Palmitate; hexadecenoate; ocdca; octadecenoate; Hexanoate; octanoate; Hg2+; Maltotetraose; Thiamin; Succinate; Pb; D-Arabinose; CoA; Maltoheptaose; TRHL; L-Serine; Maltodextrin; Nicotinamide; Benzoate; NADP; mql7; Menaquinone 7; methymenaquinol 7; methylmenaquinone 7; GABA; D-Mannose; D-Mannitol; Stachyose; Oxalate; Deoxycholate; beta-Lactose; Lacto-N-biose; Maltotridecaose-e0; Maltooctaose-e0; Maltohexaose-e0; Maltoundecaose-e0; starch (n=27, 3xalpha1-6, 23xalpha1-4)-e0; starch (n=19, 3xalpha1-6, 15xalpha1-4)-e0; Cholate; (5beta,7alpha,12alpha)-7,12-dihydroxy-3-oxocholan-24-oate; (3beta,5beta,7alpha,12alpha)-3,7,12-trihydroxycholan-24-oate; 5-Methylthio-D-ribose; Propionate; (R)-1,2-Propanediol; 1,2-Propanediol; Acetaldehyde; HCN; DMSO; Methyl sulfide; Formaldehyde; D-Glyceraldehyde; H2O2; H2S; H2; indol; Nitrous oxide; NO; Propanal; (CH3)3NO; MTTL; Methane; CO; Methanol; N2; hn; n-Butanol; Acetone; 1,3-Propanediol; D-Lactate; Glycerol; NAD; PAN.

Boundary reactions, cytosol, leaves the system: p-Cresol; Biomass.